Glyoxylate and dicarboxylate metabolism in Homo sapiens
Subsystem of GeneralModel (HelikarLab/COMO), a genome-scale metabolic model of Homo sapiens. It holds 14 reactions and 29 genes.

reaction | equation | compartment | EC | gene rule | PMID
GLXO1: Glyoxylate oxidase | Glyoxylate + Water + Nicotinamide Adenine Dinucleotide -> 2 Proton + Nicotinamide Adenine Dinucleotide - Reduced + Oxalate | cytoplasm | 1.2.3.5 | LDHA or UEVLD or ((LDHB) and (LDHA)) or LDHD or LDHAL6B or LDHB or LDHAL6A or LDHC | -
GLYCLTDy: Glycolate dehydrogenase (NADP) | Glyoxylate + Proton + Nicotinamide Adenine Dinucleotide Phosphate - Reduced -> Glycolate + Nicotinamide Adenine Dinucleotide Phosphate | cytoplasm | 1.1.1.79 | GRHPR | -
GLYCLTDym: Glycolate dehydrogenase (NADP), mitochondrial | Glyoxylate + Proton + Nicotinamide Adenine Dinucleotide Phosphate - Reduced -> Glycolate + Nicotinamide Adenine Dinucleotide Phosphate | mitochondrion | 1.1.1.79 | - | -
GLYCTO1p: (S)-2-hydroxy-acid oxidase | Glycolate + Oxygen -> Glyoxylate + Hydrogen Peroxide | peroxisome | 1.1.3.15 | HAO2 or HAO1 | -
GLXO2p: Glyoxylate oxidase, peroxisomal | Glyoxylate + Water + Oxygen -> Hydrogen Peroxide + Proton + Oxalate | peroxisome | 1.1.3.15 | HAO1 or HAO2 | -
HPYRDC: Hydroxypyruvate decarboxylase | Proton + 3-Hydroxypyruvate -> Carbon Dioxide + Glycolaldehyde | cytoplasm | 4.1.1.40 | - | -
FBA4: D-Fructose 1-phosphate D-glyceraldehyde-3-phosphate-lyase | D-Xylulose 1-Phosphate <-> Dihydroxyacetone Phosphate + Glycolaldehyde | cytoplasm | 4.1.2.13 | ALDOA or ALDOB or ALDOC | -
GCALDD: Glycolaldehyde dehydrogenase | Glycolaldehyde + Water + Nicotinamide Adenine Dinucleotide -> Glycolate + 2 Proton + Nicotinamide Adenine Dinucleotide - Reduced | cytoplasm | 1.2.1.21 | ALDH3A1 or ALDH9A1 or ALDH1A2 or ALDH3A2 or ALDH3B2 or ALDH3B1 or ALDH1A1 or ALDH7A1 or ALDH1A3 | -
HPYRDCm: Hydroxypyruvate decarboxylase, mitochondria | Proton + 3-Hydroxypyruvate -> Carbon Dioxide + Glycolaldehyde | mitochondrion | 4.1.1.40 | - | -
GCALDDm: Glycolaldehyde dehydrogenase, mitochondrial | Glycolaldehyde + Water + Nicotinamide Adenine Dinucleotide -> Glycolate + 2 Proton + Nicotinamide Adenine Dinucleotide - Reduced | mitochondrion | 1.2.1.3 | ALDH6A1 or ALDH5A1 or ALDH4A1 or ALDH18A1 or ALDH2 or ALDH1B1 | -
HPYRR2x: Hydroxypyruvate reductase (NADH) | 3 Proton + 2 3-Hydroxypyruvate + Nicotinamide Adenine Dinucleotide - Reduced -> 2 (S)-Glycerate + Nicotinamide Adenine Dinucleotide | cytoplasm | 1.1.1.27 | LDHC or LDHD or LDHB or LDHAL6A or ((LDHB) and (LDHA)) or LDHAL6B or LDHA | -
HPYRRy: Hydroxypyruvate reductase (NADPH) | Proton + 3-Hydroxypyruvate + Nicotinamide Adenine Dinucleotide Phosphate - Reduced -> D-Glycerate + Nicotinamide Adenine Dinucleotide Phosphate | cytoplasm | 1.1.1.79 | GRHPR | -
GLYCK2: Glycerate kinase | Adenosine Triphosphate + D-Glycerate -> 2-Phospho-D-Glycerate + Adenosine Diphosphate + Proton | cytoplasm | 2.7.1.31 | - | -
KHK2: Ketohexokinase (D-xylulose) | Adenosine Triphosphate + D-Xylulose -> Adenosine Diphosphate + Proton + D-Xylulose 1-Phosphate | cytoplasm | 2.7.1.3 | KHK | -

Genes: ALDOA, ALDOB, ALDOC, ALDH3A1, ALDH9A1, ALDH1A2, ALDH3A2, ALDH3B2, ALDH3B1, ALDH1A1, ALDH7A1, ALDH1A3, ALDH6A1, ALDH5A1, ALDH4A1, ALDH18A1, ALDH2, ALDH1B1, LDHA, UEVLD, LDHB, LDHD, LDHAL6B, LDHAL6A, LDHC, HAO1, HAO2, GRHPR, KHK